Cardiolipin Biosynthesis CL(a-13:0/a-17:0/i-18:0/a-25:0) (SMP0044508, PW045412)

Organism: Homo sapiens
Category: Disease

Summary:
Cardiolipin (CL) is an important component of the inner mitochondrial membrane where it constitutes about 20% of the total lipid composition. It is essential for the optimal function of numerous enzymes that are involved in mitochondrial energy metabolism. (Wikipedia) Cardiolipin biosynthesis occurs mainly in the mitochondria, but there also exists an alternative synthesis route for CDP-diacylglycerol that takes place in the endoplasmic reticulum. This second route may supplement this pathway. All membrane-localized enzymes are coloured dark green in the image. First, dihydroxyacetone phosphate (or glycerone phosphate) from glycolysis is used by the cytosolic enzyme glycerol-3-phosphate dehydrogenase [NAD(+)] to synthesize sn-glycerol 3-phosphate. Second, the mitochondrial outer membrane enzyme glycerol-3-phosphate acyltransferase esterifies an acyl-group to the sn-1 position of sn-glycerol 3-phosphate to form 1-acyl-sn-glycerol 3-phosphate (lysophosphatidic acid or LPA). Third, the enzyme 1-acyl-sn-glycerol-3-phosphate acyltransferase converts LPA into phosphatidic acid (PA or 1,2-diacyl-sn-glycerol 3-phosphate) by esterifying an acyl-group to the sn-2 position of the glycerol backbone. PA is then transferred to the inner mitochondrial membrane to continue cardiolipin synthesis. Fourth, magnesium-dependent phosphatidate cytidylyltransferase catalyzes the conversion of PA into CDP-diacylglycerol. Fifth, CDP-diacylglycerol--glycerol-3-phosphate 3-phosphatidyltransferase synthesizes phosphatidylglycerophosphate (PGP). Sixth, phosphatidylglycerophosphatase and protein-tyrosine phosphatase dephosphorylates PGP to form phosphatidylglycerol (PG). Last, cardiolipin synthase catalyzes the synthesis of cardiolipin by transferring a phosphatidyl group from a second CDP-diacylglycerol to PG. It requires a divalent metal cation cofactor. Newly synthesized cardiolipins undergo remodeling, a process carried out by the enzyme tafazzin. A mutated tafazzin gene disrupts this post-synthetic remodeling and causes Barth syndrome (BTHS), an X-linked human disease (PMID: 16973164). BTHS patients seem to lack acyl specificity and consequently, many potential cardiolipin species can exist (PMID: 16226238).

Proteins:
Phosphatidate cytidylyltransferase 2 (CDS2, O95674); Cardiolipin synthase (CRLS1, Q9UJA2); CDP-diacylglycerol--glycerol-3-phosphate 3-phosphatidyltransferase, mitochondrial (PGS1, Q32NB8); Glycerol-3-phosphate acyltransferase 1, mitochondrial (GPAM, Q9HCL2); Glycerol-3-phosphate dehydrogenase [NAD(+)], cytoplasmic (GPD1, P21695); Phosphatidylglycerophosphatase and protein-tyrosine phosphatase 1 (PTPMT1, Q8WUK0); 1-acyl-sn-glycerol-3-phosphate acyltransferase epsilon (AGPAT5, Q9NUQ2)

Metabolites:
Anteisoheptadecanoyl-CoA; Anteisotridecanoyl-CoA; CDP-DG(a-13:0/a-17:0); CDP-DG(i-18:0/a-25:0); CL(a-13:0/a-17:0/i-18:0/a-25:0); Coenzyme A; Cytidine monophosphate; Cytidine triphosphate; Dihydroxyacetone phosphate; Glycerol 3-phosphate; Hydrogen Ion; LPA(a-13:0/0:0); NAD; NADH; PA(a-13:0/a-17:0); PG(a-13:0/a-17:0); PGP(a-13:0/a-17:0); Phosphate; Pyrophosphate; Water

Steps:
1. NADH + Dihydroxyacetone phosphate + Hydrogen Ion => NAD + Glycerol 3-phosphate; enzyme: Glycerol-3-phosphate dehydrogenase [NAD(+)], cytoplasmic (GPD1)
2. Anteisotridecanoyl-CoA + Glycerol 3-phosphate => Coenzyme A + LPA(a-13:0/0:0); enzyme: Glycerol-3-phosphate acyltransferase 1, mitochondrial (GPAM)
3. Anteisoheptadecanoyl-CoA + LPA(a-13:0/0:0) => Coenzyme A + PA(a-13:0/a-17:0); enzyme: 1-acyl-sn-glycerol-3-phosphate acyltransferase epsilon (AGPAT5)
4. Cytidine triphosphate + PA(a-13:0/a-17:0) => CDP-DG(a-13:0/a-17:0) + Pyrophosphate; enzyme: Phosphatidate cytidylyltransferase 2 (CDS2); EC 2.7.7.41
5. CDP-DG(a-13:0/a-17:0) + Glycerol 3-phosphate => Cytidine monophosphate + PGP(a-13:0/a-17:0); enzyme: CDP-diacylglycerol--glycerol-3-phosphate 3-phosphatidyltransferase, mitochondrial (PGS1); EC 2.7.8.5
6. Water + PGP(a-13:0/a-17:0) => PG(a-13:0/a-17:0) + Phosphate; enzyme: Phosphatidylglycerophosphatase and protein-tyrosine phosphatase 1 (PTPMT1)
7. PG(a-13:0/a-17:0) + CDP-DG(i-18:0/a-25:0) => Cytidine monophosphate + CL(a-13:0/a-17:0/i-18:0/a-25:0); enzyme: Cardiolipin synthase (CRLS1)

Linked pathways:
Glycolysis via Dihydroxyacetone phosphate

References:
PMID 16678169, PMID 21173190, PMID 22409430, PMID 18238778, PMID 16460752, PMID 24549054, PMID 7772607, PMID 14702039, PMID 17974005